Pathway: Histidine metabolism - Arthrobacter sp. PGP41
KEGG pathway arth00340
Organism: Arthrobacter sp. PGP41 (Prokaryotes > Bacteria > Actinomycetota > Arthrobacter)
Derived from the reference map by orthology, which does not show that the pathway is active here.
Class: Metabolism > Amino acid metabolism

Histidine biosynthesis, PRPP => histidine (module M00026, complete in this genome):
1. 5-Phospho-alpha-D-ribose 1-diphosphate <=> 1-(5-Phospho-D-ribosyl)-ATP. 1-(5-Phospho-D-ribosyl)-ATP + Diphosphate <=> ATP + 5-Phospho-alpha-D-ribose 1-diphosphate (R01071, EC 2.4.2.17). Catalysed by ATP phosphoribosyltransferase: C3B78_08005.
2. 1-(5-Phospho-D-ribosyl)-ATP => Phosphoribosyl-AMP. 1-(5-Phospho-D-ribosyl)-ATP + H2O <=> Phosphoribosyl-AMP + Diphosphate (R04035, EC 3.6.1.31). Catalysed by phosphoribosyl-ATP pyrophosphohydrolase: C3B78_08000.
3. Phosphoribosyl-AMP => 5-(5-Phospho-D-ribosylaminoformimino)-1-(5-phosphoribosyl)-imidazole-4-carboxamide. Phosphoribosyl-AMP + H2O <=> 5-(5-Phospho-D-ribosylaminoformimino)-1-(5-phosphoribosyl)-imidazole-4-carboxamide (R04037, EC 3.5.4.19). Catalysed by phosphoribosyl-AMP cyclohydrolase: C3B78_08020.
4. 5-(5-Phospho-D-ribosylaminoformimino)-1-(5-phosphoribosyl)-imidazole-4-carboxamide <=> N-(5'-Phospho-D-1'-ribulosylformimino)-5-amino-1-(5''-phospho-D-ribosyl)-4-imidazolecarboxamide (R04640, EC 5.3.1.16). Catalysed by phosphoribosyl isomerase A: C3B78_06990.
5. N-(5'-Phospho-D-1'-ribulosylformimino)-5-amino-1-(5''-phospho-D-ribosyl)-4-imidazolecarboxamide => D-erythro-1-(Imidazol-4-yl)glycerol 3-phosphate. N-(5'-Phospho-D-1'-ribulosylformimino)-5-amino-1-(5''-phospho-D-ribosyl)-4-imidazolecarboxamide + L-Glutamine <=> D-erythro-1-(Imidazol-4-yl)glycerol 3-phosphate + 1-(5'-Phosphoribosyl)-5-amino-4-imidazolecarboxamide + L-Glutamate (R04558, EC 4.3.2.10). Catalysed by imidazole glycerol-phosphate synthase subunit HisF: C3B78_08010; imidazole glycerol-phosphate synthase subunit HisH: C3B78_06985.
6. D-erythro-1-(Imidazol-4-yl)glycerol 3-phosphate => 3-(Imidazol-4-yl)-2-oxopropyl phosphate. D-erythro-1-(Imidazol-4-yl)glycerol 3-phosphate <=> 3-(Imidazol-4-yl)-2-oxopropyl phosphate + H2O (R03457, EC 4.2.1.19). Catalysed by imidazoleglycerol-phosphate dehydratase: C3B78_06980.
7. 3-(Imidazol-4-yl)-2-oxopropyl phosphate <=> L-Histidinol phosphate. L-Histidinol phosphate + 2-Oxoglutarate <=> 3-(Imidazol-4-yl)-2-oxopropyl phosphate + L-Glutamate (R03243, EC 2.6.1.9). Catalysed by histidinol-phosphate aminotransferase: hisC (C3B78_04750), C3B78_06975, C3B78_17640, C3B78_19015.
8. L-Histidinol phosphate => L-Histidinol. L-Histidinol phosphate + H2O <=> L-Histidinol + Orthophosphate (R03013, EC 3.1.3.15). Catalysed by histidinol-phosphatase: hisN (C3B78_12795).
9. L-Histidinol => L-Histidinal. L-Histidinol + NAD+ <=> L-Histidinal + NADH + H+ (R03012, EC 1.1.1.23). Catalysed by histidinol dehydrogenase: hisD (C3B78_07545).
10. L-Histidinal => L-Histidine. L-Histidinal + H2O + NAD+ <=> L-Histidine + NADH + H+ (R01163, EC 1.1.1.23). Catalysed by histidinol dehydrogenase: hisD.

Histidine degradation, histidine => N-formiminoglutamate => glutamate (module M00045, complete in this genome):
1. L-Histidine => Urocanate. L-Histidine <=> Urocanate + Ammonia (R01168, EC 4.3.1.3). Catalysed by histidine ammonia-lyase: hutH (C3B78_02220).
2. Urocanate => 4-Imidazolone-5-propanoate. 4-Imidazolone-5-propanoate <=> Urocanate + H2O (R02914, EC 4.2.1.49). Catalysed by urocanate hydratase: C3B78_02215.
3. 4-Imidazolone-5-propanoate => N-Formimino-L-glutamate. 4-Imidazolone-5-propanoate + H2O <=> N-Formimino-L-glutamate (R02288, EC 3.5.2.7). Catalysed by imidazolonepropionase: C3B78_06310.
4. N-Formimino-L-glutamate => N-Formyl-L-glutamate. Reaction R02286. No gene is listed for this step.
5. N-Formyl-L-glutamate => L-Glutamate. Reaction R00525. No gene is listed for this step.
- Alternative to steps 4-5: N-Formimino-L-glutamate => L-Glutamate. N-Formimino-L-glutamate + H2O <=> L-Glutamate + Formamide (R02285, EC 3.5.3.8). Catalysed by formiminoglutamase: hutG (C3B78_02275).

Modules complete in this genome:
- Histidine biosynthesis, PRPP => histidine (M00026)
- Histidine degradation, histidine => N-formiminoglutamate => glutamate (M00045)
